One subsystem of Path2Models BMID000000141029, a genome-scale metabolic model of Burkholderia pseudomallei (strain 1710b): 4 reactions and 7 genes.
The model assigns no subsystems; reactions are grouped by the KEGG pathway of their KEGG reaction, so a group may be only a fragment of its pathway. Arrows are two-way because the pipeline did not curate directions.

1. Glutathione: 15-HPETE oxidoreductase, EC 1.11.1.9
   15(S)-HPETE(1-) + 2 glutathione ⇌ glutathione disulfide(2-) + H2O + 15(S)-HETE(1-)  (intracellular)
   Genes: BURPS1710b_2599

2. Glutathione: 5-HPETE oxidoreductase, EC 1.11.1.9
   2 glutathione + 5(S)-HPTE ⇌ glutathione disulfide(2-) + H2O + 5-hydroxy-6E,8Z,11Z,14Z-icosatetraenoate  (intracellular)
   Genes: BURPS1710b_2599

3. (5-Glutamyl)-peptide:amino-acid 5-glutamyltransferase, EC 2.3.2.2
   H(+) + an L-amino acid + leukotriene C4 ⇌ 5-L-glutamyl amino acid + leukotriene D4  (intracellular)
   Genes: BURPS1710b_0630 or BURPS1710b_0911 or BURPS1710b_A0297 or MetaCyc_GBYB_4096_MONOMER or MetaCyc_GBYB_911_MONOMER

4. R05055, EC 2.3.2.-, 2.3.2.2, 3.4.13.19, 3.4.14.6
   H2O + leukotriene D4 ⇌ leukotriene E4(1-) + glycine  (intracellular)
   Genes: MetaCyc_GBYB_5906_MONOMER

Subsystem: Arachidonic acid metabolism